645463.3.PATRIC.KEGGprot.bhi (csbl/cdifficile_diet_interactions): Pentose phosphate pathway
Organism: an organism or community that the file does not name
16 reactions and 33 genes.
The model file names no subsystems; reactions are grouped by the subsystem or pathway that their identifiers have in BiGG, VMH, KEGG or MetaCyc, so a group may be only a fragment of its pathway.
The model names genes by KEGG entries, such as caer:CSV91_07250. These are probably homologs, not this organism's own genes.

- Glycerate + ATP ⇌ 2-Phospho-D-glycerate + ADP + H+ in the cytosol. ATP:(R)-glycerate 2-phosphotransferase (EC 2.7.1.-, 2.7.1.165, 2.7.1.31), encoded by caer:CSV91_07250 or cdc:CD196_2876.
- D-Ribose + ATP ⇌ ADP + H+ + ribose-5-phosphate in the cytosol. Ribokinase (EC 2.7.1.15), encoded by mbj:KQ51_01759 or cdc:CD196_0315 or pvl:AOB99_08105.
- ribose-5-phosphate ⇌ D-Ribulose5-phosphate in the cytosol. 5-phosphoribose isomerase (EC 5.3.1.6), encoded by cdf:CD630_23200 or hor:Hore_17930 or cdf:CD630_34800.
- D-Ribulose5-phosphate ⇌ D-Xylulose5-phosphate in the cytosol. Erythrose-4-Phosphate Epimerase (EC 5.1.3.1), encoded by cdf:CD630_25750 or cdf:CD630_23190 or ciu:G4D55_19145.
- alpha-D-Ribose 5-phosphate + D-Xylulose5-phosphate ⇌ Glyceraldehyde3-phosphate + Sedoheptulose7-phosphate in the cytosol. Transketolase (EC 2.2.1.1), encoded by cdf:CD630_23210 or cdf:CD630_34590 or rfa:A3L23_04943 or apv:Apar_0129 or cdf:CD630_23220 or cdf:CD630_34600.
- Sedoheptulose7-phosphate + Glyceraldehyde3-phosphate ⇌ D-fructose-6-phosphate + D-Erythrose4-phosphate in the cytosol. Transaldolase (EC 2.2.1.2), encoded by pbq:C3V37_00130 or jeh:EJN90_09355 or cdc:CD196_2172.
- D-Xylulose5-phosphate + D-Erythrose4-phosphate ⇌ Glyceraldehyde3-phosphate + 6-O-phosphonato-beta-D-fructofuranose in the cytosol. D-Fructose 6-phosphate:D-glyceraldehyde-3-phosphate glycolaldehyde transferase (EC 2.2.1.1), encoded by cdf:CD630_23210 or cdf:CD630_34590 or rfa:A3L23_04943 or apv:Apar_0129 or cdf:CD630_23220 or cdf:CD630_34600.
- deoxyribose-5-phosphate ⇌ Acetaldehyde + Glyceraldehyde3-phosphate in the cytosol. 2-Deoxy-D-Ribose-5-Phosphate Acetaldehyde-Lyase (D-Glyceraldehyde-3-Phosphate-Forming) (EC 4.1.2.4), encoded by cdf:CD630_15020.
- 2-Keto-3-deoxy-6-phosphogluconate ⇌ Pyruvate + Glyceraldehyde3-phosphate in the cytosol. 2-Dehydro-3-Deoxy-D-Gluconate-6-Phosphate D-Glyceraldehyde-3-Phosphate-Lyase (EC 4.1.2.-, 4.1.2.14), encoded by cdc:CD196_3441 or str:Sterm_0677.
- D-arabino-6-Phospho-hex-3-ulose ⇌ 6-O-phosphonato-beta-D-fructofuranose in the cytosol. D-Arabino-Hex-3-Ulose-6-Phosphate Isomerase (EC 5.3.1.27), encoded by metz:METMT2_0695 or mfv:Mfer_1158 or ast:Asulf_00165.
- 6-Phospho-D-gluconate + NADP ⇌ NADPH + CO2 + D-Ribulose5-phosphate in the cytosol. Phosphogluconate Dehydrogenase (Decarboxylating) (EC 1.1.1.351, 1.1.1.44), encoded by mkr:MKOR_00050.
- ATP + ribose-5-phosphate ⇌ AMP + H+ + PRPP in the cytosol. 5-phosphoribose pyrophosphorylase (EC 2.7.6.1), encoded by cdf:CD630_35140.
- Ribose 1-phosphate ⇌ alpha-D-Ribose 5-phosphate in the cytosol. Phosphoglucomutase (EC 5.4.2.2, 5.4.2.7), encoded by cdc:CD196_1083 or salx:SALLE_v1c03860 or cdc:CD196_2621 or cdc:CD196_1499.
- deoxyribose-1-phosphate ⇌ deoxyribose-5-phosphate in the cytosol. 2-Deoxy-D-ribose 1-phosphate 1,5-phosphomutase (EC 5.4.2.7), encoded by cdc:CD196_1083.
- deoxyribose-5-phosphate + ADP + H+ ⇌ Thyminose + ATP in the cytosol. Deoxyribokinase (EC 2.7.1.15), encoded by mbj:KQ51_01759 or cdc:CD196_0315 or pvl:AOB99_08105.
- ATP + 2-keto-3-deoxygluconate ⇌ 2-Dehydro-3-deoxy-D-galactonate 6-phosphate + ADP + H+ in the cytosol. ATP:2-dehydro-3-deoxy-D-gluconate 6-phosphotransferase (EC 2.7.1.45), encoded by cdc:CD196_3453.

Genes: caer:CSV91_07250, cdc:CD196_2876, pbq:C3V37_00130, jeh:EJN90_09355, cdc:CD196_2172, mbj:KQ51_01759, cdc:CD196_0315, pvl:AOB99_08105, cdf:CD630_15020, cdf:CD630_23210, cdf:CD630_34590, rfa:A3L23_04943, apv:Apar_0129, cdf:CD630_23220, cdf:CD630_34600, cdf:CD630_25750, cdf:CD630_23190, ciu:G4D55_19145, metz:METMT2_0695, mfv:Mfer_1158, ast:Asulf_00165, cdf:CD630_23200, hor:Hore_17930, cdf:CD630_34800, cdc:CD196_1083, salx:SALLE_v1c03860, cdc:CD196_2621, cdc:CD196_1499, cdc:CD196_3441, str:Sterm_0677, mkr:MKOR_00050, cdc:CD196_3453, cdf:CD630_35140